One subsystem of Path2Models BMID000000140269, a genome-scale metabolic model of Pongo abelii: 35 reactions and 47 genes.
The model assigns no subsystems; reactions are grouped by the KEGG pathway of their KEGG reaction, so a group may be only a fragment of its pathway. Arrows are two-way because the pipeline did not curate directions.

1. MNXR59991_i, EC 2.4.1.155
   UDP + MNXM9264 ⇌ UDP-N-acetyl-alpha-D-glucosamine(2-) + MNXM9270  (intracellular)
   Genes: MGAT5

2. MNXR59988_i, EC 2.4.1.145
   UDP + MNXM9270 ⇌ MNXM4136 + UDP-N-acetyl-alpha-D-glucosamine(2-)  (intracellular)
   Genes: MGAT4A or MGAT4B or MGAT4D

3. MNXR59989_i, EC 2.4.1.68
   GDP-beta-L-fucose(2-) + MNXM4136 ⇌ GDP(2-) + MNXM9279  (intracellular)
   Genes: FUT8

4. UDP-galactose:N-acetyl-beta-D-glucosaminylglycopeptide beta-1,4-galactosyltransferase, EC 2.4.1.38
   2 UDP + MNXM9272 ⇌ 2 UDP-alpha-D-galactose + MNXM9279  (intracellular)
   Genes: B4GALT3 or B4GALT2 or B4GALT1

5. GDPmannose:dolichyl-phosphate O-beta-D-mannosyltransferase, EC 2.4.1.83
   H(+) + GDP-alpha-D-mannose + Dolichyl phosphate ⇌ Dolichyl phosphate D-mannose + GDP(2-)  (intracellular)
   Genes: DPM3 or DPM2 or DPM1

6. MNXR36298_i, EC 2.4.1.260
   Dolichyl phosphate + MNXM9273 ⇌ Dolichyl phosphate D-mannose + MNXM9265  (intracellular)
   Genes: ALG12 or ALG12

7. R06259_c, EC 2.4.1.259
   Dolichyl phosphate + MNXM9265 ⇌ Dolichyl phosphate D-mannose + MNXM9262  (intracellular)
   Genes: ALG9

8. R06258_c, EC 2.4.1.258
   Dolichyl phosphate + MNXM9262 ⇌ Dolichyl phosphate D-mannose + (alpha-D-Mannosyl)4-beta-D-mannosyl-diacetylchitobiosyldiphosphodolichol  (intracellular)
   Genes: ALG3

9. R06261_c, EC 2.4.1.261
   Dolichyl phosphate D-mannose + MNXM9273 ⇌ (alpha-D-Mannosyl)8-beta-D-mannosyl-diacetylchitobiosyldiphosphodolichol + Dolichyl phosphate  (intracellular)
   Genes: ALG9

10. R06262_c, EC 2.4.1.267
   Dolichyl phosphate + MNXM9336 ⇌ (alpha-D-Mannosyl)8-beta-D-mannosyl-diacetylchitobiosyldiphosphodolichol + Dolichyl beta-D-glucosyl phosphate  (intracellular)
   Genes: ALG6

11. UDPglucose:dolichyl-phosphate beta-D-glucosyltransferase, EC 2.4.1.117
   UDP + Dolichyl beta-D-glucosyl phosphate ⇌ UDP-D-glucose(2-) + Dolichyl phosphate  (intracellular)
   Genes: ALG5

12. Dolichyl-diphosphate phosphohydrolase, EC 3.6.1.43
   H2O + Dolichyl diphosphate ⇌ 2 H(+) + Dolichyl phosphate + phosphate  (intracellular)
   Genes: DOLPP1

13. UDP-N-acetyl-D-glucosamine:dolichyl-phosphate N-acetyl-D-glucosamine phosphotransferase, EC 2.7.8.15
   UDP-N-acetyl-alpha-D-glucosamine(2-) + Dolichyl phosphate ⇌ UMP(2-) + N-Acetyl-D-glucosaminyldiphosphodolichol  (intracellular)
   Genes: DPAGT1

14. UDP-N-acetyl-D-glucosamine:N-acetyl-D-glucosaminyl diphosphodolichol N-acetyl-D-glucosaminyltransferase, EC 2.4.1.141
   H(+) + UDP + N,N'-Diacetylchitobiosyldiphosphodolichol ⇌ UDP-N-acetyl-alpha-D-glucosamine(2-) + N-Acetyl-D-glucosaminyldiphosphodolichol  (intracellular)
   Genes: ALG14 or ALG13

15. MNXR59992_i, EC 2.4.1.201
   UDP-N-acetyl-alpha-D-glucosamine(2-) + MNXM9264 ⇌ MNXM13396 + UDP  (intracellular)
   Genes: MGAT4C

16. MNXR59987_i, EC 2.4.1.144
   MNXM4136 + UDP-N-acetyl-alpha-D-glucosamine(2-) ⇌ MNXM13387 + UDP  (intracellular)
   Genes: MGAT3

17. MNXR59986_i, EC 2.4.1.143
   UDP + MNXM4136 ⇌ UDP-N-acetyl-alpha-D-glucosamine(2-) + MNXM7900  (intracellular)
   Genes: MGAT2

18. R05984_c, EC 3.2.1.114
   2 H2O + MNXM9313 ⇌ 2 D-mannopyranose + MNXM7900  (intracellular)
   Genes: MAN2A2 or MAN2A1

19. R05982_c, EC 3.2.1.113
   4 H2O + MNXM6479 ⇌ 4 D-mannopyranose + MNXM9328  (intracellular)
   Genes: MAN1B1 or MAN1A1 or MAN1A2

20. R05983_c, EC 2.4.1.101
   UDP + MNXM9313 ⇌ UDP-N-acetyl-alpha-D-glucosamine(2-) + MNXM9328  (intracellular)
   Genes: MGAT1

21. CTP:dolichol O-phosphotransferase, EC 2.7.1.108
   2 H(+) + CDP + Dolichyl phosphate ⇌ CTP(3-) + Dolichol  (intracellular)
   Genes: DOLK

22. dolichyl-phosphate phosphohydrolase, EC 3.1.3.51
   H2O + Dolichyl phosphate ⇌ phosphate + Dolichol  (intracellular)
   Genes: DOLK

23. R06264_c, EC 2.4.1.-, 2.4.1.256
   Dolichyl phosphate + MNXM9308 ⇌ Dolichyl beta-D-glucosyl phosphate + MNXM9258  (intracellular)
   Genes: ALG10 or ALG10B

24. R06263_c, EC 2.4.1.265
   Dolichyl phosphate + MNXM9258 ⇌ Dolichyl beta-D-glucosyl phosphate + MNXM9336  (intracellular)
   Genes: ALG8

25. Dolichyl-beta-D-glucosyl-phosphate dolichylphosphohydrolase, EC 3.1.4.48
   H2O + Dolichyl beta-D-glucosyl phosphate ⇌ H(+) + D-glucopyranose + Dolichyl phosphate  (intracellular)
   Genes: ALG5

26. MNXR16404_i, EC 3.2.1.84
   H2O + MNXM9298 ⇌ D-glucopyranose + MNXM9295  (intracellular)
   Genes: GANAB

27. MNXR16405_i, EC 3.2.1.84
   H2O + MNXM9295 ⇌ D-glucopyranose + MNXM6479  (intracellular)
   Genes: GANAB

28. MNXR16403_i, EC 3.2.1.106
   H2O + MNXM9288 ⇌ D-glucopyranose + MNXM9298  (intracellular)
   Genes: MOGS

29. glycosyl transferase family 1 protein, EC 2.4.1.131
   GDP-alpha-D-mannose + MNXM9326 ⇌ GDP(2-) + (alpha-D-Mannosyl)4-beta-D-mannosyl-diacetylchitobiosyldiphosphodolichol  (intracellular)
   Genes: ALG11

30. GDPmannose:glycolipid 1,3-alpha-D-mannosyltransferase, EC 2.4.1.132
   GDP(2-) + alpha-D-Mannosyl-beta-D-mannosyl-diacetylchitobiosyldiphosphodolichol ⇌ beta-D-Mannosyldiacetylchitobiosyldiphosphodolichol + GDP-alpha-D-mannose  (intracellular)
   Genes: ALG2

31. GDPmannose:chitobiosyldiphosphodolichol beta-D-mannosyltransferase, EC 2.4.1.142
   GDP(2-) + beta-D-Mannosyldiacetylchitobiosyldiphosphodolichol ⇌ N,N'-Diacetylchitobiosyldiphosphodolichol + GDP-alpha-D-mannose  (intracellular)
   Genes: ALG1

32. GDP-mannose:glycolipid 1,2-alpha-D-mannosyltransferase, EC 2.4.1.131
   GDP-alpha-D-mannose + MNXM9296 ⇌ GDP(2-) + MNXM9326  (intracellular)
   Genes: ALG11

33. GDP-D-mannose:D-Man-alpha-(1->3)-D-Man-beta-(1->4)-D-GlcNAc-beta-(1->4)-D-GlcNAc-diphosphodolichol alpha-6-mannosyltransferase, EC 2.4.1.257
   GDP(2-) + MNXM9296 ⇌ alpha-D-Mannosyl-beta-D-mannosyl-diacetylchitobiosyldiphosphodolichol + GDP-alpha-D-mannose  (intracellular)
   Genes: ALG2

34. CMP-N-acetylneuraminate:beta-D-galactosyl 1,4-N-acetyl-beta-D-glucosamine alpha 2,6-N-acetylneuraminyltransferase, EC 2.4.99.1
   2 CMP-N-acetyl-beta-neuraminate + MNXM9272 ⇌ MNXM13398 + 2 CMP  (intracellular)
   Genes: ST6GAL1 or ST6GAL2

35. R05976_c, EC 2.4.99.18
   Dolichyl diphosphate + MNXM9288 ⇌ Protein asparagine + MNXM9308  (intracellular)
   Genes: STT3A or STT3B or RPN1 or DAD1 or RPN2 or DDOST or RPN2 or TUSC3

Genes: ALG14, ALG13, DPM3, DPM2, DPM1, ALG6, ALG12, ALG9, ALG3, MGAT5, DOLPP1, FUT8, MGAT4C, B4GALT3, B4GALT2, B4GALT1, ST6GAL1, ST6GAL2, MGAT3, MGAT2, MAN2A2, MAN2A1, MAN1B1, MAN1A1, MAN1A2, MGAT4A, MGAT4B, MGAT4D, GANAB, MOGS, ALG11, STT3A, STT3B, RPN1, DAD1, RPN2, DDOST, TUSC3, ALG5, ALG2, ALG1, DPAGT1, DOLK, ALG10, ALG10B, ALG8, MGAT1

Subsystem: N-Glycan biosynthesis